Cecum.out.p_ctg.gfa.seq.fa.len.linear.fa.bin.510 (ParkinsonLab/ChickenGIT_modeling): UMP biosynthesis II
Organism: an organism or community that the file does not name
11 reactions and 6 genes.

- H2O + 2 ATP + L-Glutamine + H2CO3 -> Phosphate + 2 H+ + 2 ADP + Carbamoylphosphate + L-Glutamate in the cytosol. hydrogen-carbonate:L-glutamine amido-ligase (ADP-forming, carbamate-phosphorylating) (EC 6.3.5.5, 2.7.2.9), encoded by sequence_2_490380_491450 and sequence_2_491690_494866.
- Carbamoylphosphate + L-Aspartate <-> Phosphate + H+ + N-Carbamoyl-L-aspartate in the cytosol. Carbamoyl-phosphate:L-aspartate carbamoyltransferase (EC 2.1.3.2), encoded by sequence_2_137117_137941.
- H2O + S-Dihydroorotate <-> H+ + N-Carbamoyl-L-aspartate in the cytosol. (S)-Dihydroorotate amidohydrolase (EC 3.5.2.3), encoded by sequence_2_138726_139985.
- 2 ATP + NH3 + H2CO3 -> Phosphate + 2 H+ + 2 ADP + Carbamoylphosphate in the cytosol. rxn07456 (EC 6.3.5.5, 2.7.2.9), encoded by sequence_2_490380_491450 and sequence_2_491690_494866.
- S-Dihydroorotate + Ubiquinone-8 -> Orotate + Ubiquinol-8 in the cytosol. (S)-dihydroorotate:quinone oxidoreductase (EC 1.3.98.1, 1.3.3.1), encoded by sequence_2_143455_144354.
- PRPP + Orotate -> PPi + H+ + Orotidylic acid in the cytosol. Orotidine-5'-phosphate:diphosphate phospho-alpha-D-ribosyl-transferase (EC 2.4.2.10), no gene assigned.
- H+ + Orotidylic acid -> CO2 + UMP in the cytosol. orotidine-5'-phosphate carboxy-lyase (UMP-forming) (EC 4.1.1.23), encoded by sequence_2_140628_141548.
- S-Dihydroorotate + Menaquinone 8 -> Orotate + Menaquinol 8 in the cytosol. dihydroorotic acid (menaquinone-8) (EC 1.3.98.1, 1.3.3.1), encoded by sequence_2_143455_144354.
- PRPP + 5-FU -> PPi + 5-Fluorouridine monophosphate in the cytosol. 5-fluorouridine monophosphate:diphosphate phospho-alpha-D-ribosyl-transferase (EC 2.4.2.10), no gene assigned.
- Fumarate + S-Dihydroorotate -> Orotate + Succinate in the cytosol. Fumarate dependent DHORD (EC 1.3.98.1, 1.3.3.1), encoded by sequence_2_143455_144354.
- O2 + S-Dihydroorotate -> H2O2 + Orotate in the cytosol. Dihydroorotate dehydrogenase (EC 1.3.98.1, 1.3.3.1), encoded by sequence_2_143455_144354.

Genes: sequence_2_490380_491450, sequence_2_491690_494866, sequence_2_140628_141548, sequence_2_137117_137941, sequence_2_138726_139985, sequence_2_143455_144354